Cardiolipin Biosynthesis CL(16:0/22:6(4Z,7Z,10Z,13Z,16Z,19Z)/18:2(9Z,12Z)/18:2(9Z,12Z)) (SMP0092937, PW093958)

Organism: Rattus norvegicus
Category: Metabolic

Description:
Cardiolipin (CL) is an important component of the inner mitochondrial membrane where it constitutes about 20% of the total lipid composition. It is essential for the optimal function of numerous enzymes that are involved in mitochondrial energy metabolism (Wikipedia). Cardiolipin biosynthesis occurs mainly in the mitochondria, but there also exists an alternative synthesis route for CDP-diacylglycerol that takes place in the endoplasmic reticulum. This second route may supplement this pathway. All membrane-localized enzymes are coloured dark green in the image. First, dihydroxyacetone phosphate (or glycerone phosphate) from glycolysis is used by the cytosolic enzyme glycerol-3-phosphate dehydrogenase [NAD(+)] to synthesize sn-glycerol 3-phosphate. Second, the mitochondrial outer membrane enzyme glycerol-3-phosphate acyltransferase esterifies an acyl-group to the sn-1 position of sn-glycerol 3-phosphate to form 1-acyl-sn-glycerol 3-phosphate (lysophosphatidic acid or LPA). Third, the enzyme 1-acyl-sn-glycerol-3-phosphate acyltransferase converts LPA into phosphatidic acid (PA or 1,2-diacyl-sn-glycerol 3-phosphate) by esterifying an acyl-group to the sn-2 position of the glycerol backbone. PA is then transferred to the inner mitochondrial membrane to continue cardiolipin synthesis. Fourth, magnesium-dependent phosphatidate cytidylyltransferase catalyzes the conversion of PA into CDP-diacylglycerol. Fifth, CDP-diacylglycerol--glycerol-3-phosphate 3-phosphatidyltransferase synthesizes phosphatidylglycerophosphate (PGP). Sixth, phosphatidylglycerophosphatase and protein-tyrosine phosphatase dephosphorylates PGP to form phosphatidylglycerol (PG). Last, cardiolipin synthase catalyzes the synthesis of cardiolipin by transferring a phosphatidyl group from a second CDP-diacylglycerol to PG. It requires a divalent metal cation cofactor.

Steps:
1. NADH + Dihydroxyacetone phosphate + Hydrogen Ion => NAD + Glycerol 3-phosphate; catalyst: Glycerol-3-phosphate dehydrogenase [NAD(+)], cytoplasmic (Gpd1l)
2. Palmityl-CoA + Glycerol 3-phosphate => Coenzyme A + LPA(16:0/0:0); catalyst: Glycerol-3-phosphate acyltransferase 2, mitochondrial (Gpat2)
3. Docosahexaenoyl-CoA + LPA(16:0/0:0) => Coenzyme A + PA(16:0/22:6(4Z,7Z,10Z,13Z,16Z,19Z)); catalyst: 1-acylglycerol-3-phosphate O-acyltransferase 1
4. Transport: PA(16:0/22:6(4Z,7Z,10Z,13Z,16Z,19Z)) [Mitochondrial Outer Membrane] => PA(16:0/22:6(4Z,7Z,10Z,13Z,16Z,19Z)) [Mitochondrial Inner Membrane]
5. Cytidine triphosphate + PA(16:0/22:6(4Z,7Z,10Z,13Z,16Z,19Z)) => CDP-DG(16:0/22:6(4Z,7Z,10Z,13Z,16Z,19Z)) + Pyrophosphate; catalyst: Phosphatidate cytidylyltransferase (Cds2); EC 2.7.7.41
6. CDP-DG(16:0/22:6(4Z,7Z,10Z,13Z,16Z,19Z)) + Glycerol 3-phosphate => Cytidine monophosphate + PGP(16:0/22:6(4Z,7Z,10Z,13Z,16Z,19Z)); catalyst: CDP-diacylglycerol--glycerol-3-phosphate 3-phosphatidyltransferase (Pgs1); EC 2.7.8.5
7. Water + PGP(16:0/22:6(4Z,7Z,10Z,13Z,16Z,19Z)) => PG(16:0/22:6(4Z,7Z,10Z,13Z,16Z,19Z)) + Phosphate; catalyst: Phosphatidylglycerophosphatase and protein-tyrosine phosphatase 1 (Ptpmt1)
8. CDP-DG(18:2(9Z,12Z)/18:2(9Z,12Z)) + PG(16:0/22:6(4Z,7Z,10Z,13Z,16Z,19Z)) => Cytidine monophosphate + CL(16:0/22:6(4Z,7Z,10Z,13Z,16Z,19Z)/18:2(9Z,12Z)/18:2(9Z,12Z)); catalyst: Cardiolipin synthase (CMP-forming) (Crls1)

Linked pathways:
Glycolysis via Dihydroxyacetone phosphate

Proteins:
Phosphatidate cytidylyltransferase (Cds2, G3V8W2); Phosphatidylglycerophosphatase and protein-tyrosine phosphatase 1 (Ptpmt1, G3V7B6); CDP-diacylglycerol--glycerol-3-phosphate 3-phosphatidyltransferase (Pgs1, D4A5W8); Cardiolipin synthase (CMP-forming) (Crls1, Q5U2V5); Glycerol-3-phosphate dehydrogenase [NAD(+)] (Gpd1l, D3ZAP9); Glycerol-3-phosphate acyltransferase 2, mitochondrial (Gpat2, D3ZI76); 1-acylglycerol-3-phosphate O-acyltransferase 1

Metabolites:
CDP-DG(16:0/22:6(4Z,7Z,10Z,13Z,16Z,19Z)); CDP-DG(18:2(9Z,12Z)/18:2(9Z,12Z)); CL(16:0/22:6(4Z,7Z,10Z,13Z,16Z,19Z)/18:2(9Z,12Z)/18:2(9Z,12Z)); Coenzyme A; Cytidine monophosphate; Cytidine triphosphate; Dihydroxyacetone phosphate; Docosahexaenoyl-CoA; Glycerol 3-phosphate; Hydrogen Ion; LPA(16:0/0:0); NAD; NADH; PA(16:0/22:6(4Z,7Z,10Z,13Z,16Z,19Z)); PG(16:0/22:6(4Z,7Z,10Z,13Z,16Z,19Z)); PGP(16:0/22:6(4Z,7Z,10Z,13Z,16Z,19Z)); Palmityl-CoA; Phosphate; Pyrophosphate; Water